Reactions with no subsystem in Escherichia coli O55:H7 (strain CB9615 / EPEC) (part 4 of 6)
Subsystem of Path2Models BMID000000141522, a genome-scale metabolic model of Escherichia coli O55:H7 (strain CB9615 / EPEC). It holds 954 reactions and 682 genes.

477. MNXR19665_i, EC 3.1.26.5
   a tRNA precursor with a 5' extension and a short 3' extension ⇌ a single-stranded RNA + a tRNA precursor with a short 3' extension  (intracellular)
   Genes: MetaCyc_GI1N_2046_MONOMER or MetaCyc_GI1N_2810_MONOMER or MetaCyc_GI1N_3968_MONOMER or MetaCyc_GI1N_4260_MONOMER or MetaCyc_GI1N_4494_MONOMER

478. MNXR19661_i, EC 3.1.26.12
   RNase E degradation substrate mRNA ⇌ a single-stranded RNA  (intracellular)
   Genes: MetaCyc_GI1N_2046_MONOMER or MetaCyc_GI1N_2810_MONOMER or MetaCyc_GI1N_3968_MONOMER or MetaCyc_GI1N_4260_MONOMER

479. MNXR24321_i, EC 3.1.26.12
   RNase E mRNA processing substrate ⇌ RNase E processing product mRNA + a single-stranded RNA  (intracellular)
   Genes: MetaCyc_GI1N_2046_MONOMER or MetaCyc_GI1N_2810_MONOMER or MetaCyc_GI1N_3968_MONOMER or MetaCyc_GI1N_4260_MONOMER

480. MNXR24322_i, EC 3.1.26.12
   5S rRNA + 2 a single-stranded RNA ⇌ 9S rRNA  (intracellular)
   Genes: MetaCyc_GI1N_2046_MONOMER or MetaCyc_GI1N_2810_MONOMER or MetaCyc_GI1N_3968_MONOMER or MetaCyc_GI1N_4260_MONOMER

481. MNXR19663_i, EC 3.1.26.3
   RNase III mRNA processing substrate ⇌ RNase III processing product mRNA + 2 a single-stranded RNA  (intracellular)
   Genes: MetaCyc_GI1N_2046_MONOMER or MetaCyc_GI1N_2810_MONOMER or MetaCyc_GI1N_3149_MONOMER or MetaCyc_GI1N_3968_MONOMER or MetaCyc_GI1N_4260_MONOMER

482. MNXR24308_i, EC 3.1.26.5
   a tRNA precursor with a 5' extension ⇌ a single-stranded RNA + an uncharged tRNA  (intracellular)
   Genes: MetaCyc_GI1N_2046_MONOMER or MetaCyc_GI1N_2810_MONOMER or MetaCyc_GI1N_3968_MONOMER or MetaCyc_GI1N_4260_MONOMER

483. MNXR24323_i, EC 3.1.26.12
   RNase G degradation substrate mRNA ⇌ 2 a single-stranded RNA  (intracellular)
   Genes: MetaCyc_GI1N_2046_MONOMER or MetaCyc_GI1N_2810_MONOMER or MetaCyc_GI1N_3968_MONOMER or MetaCyc_GI1N_4260_MONOMER

484. MNXR38000_i, EC 2.7.7.56
   ribonucleoside diphosphate + an uncharged tRNA ⇌ a tRNA precursor with a short 3' extension + phosphate  (intracellular)
   Genes: MetaCyc_GI1N_3782_MONOMER or MetaCyc_GI1N_4381_MONOMER

485. MNXR38002_i, EC 3.1.13.5
   a tRNA precursor with a short 3' extension ⇌ an uncharged tRNA + a nucleoside monophosphate  (intracellular)
   Genes: MetaCyc_GI1N_2250_MONOMER

486. MNXR36848_i, EC 3.1.13.1
   a nucleoside monophosphate ⇌ RNase II degradation substrate mRNA  (intracellular)
   Genes: MetaCyc_GI1N_2046_MONOMER or MetaCyc_GI1N_2810_MONOMER or MetaCyc_GI1N_3968_MONOMER or MetaCyc_GI1N_4260_MONOMER

487. MNXR37998_i, EC 3.1.13.1
   a tRNA precursor with a 5' extension and a long 3' trailer ⇌ a tRNA precursor with a 5' extension and a short 3' extension + a nucleoside monophosphate  (intracellular)
   Genes: MetaCyc_GI1N_2046_MONOMER or MetaCyc_GI1N_2810_MONOMER or MetaCyc_GI1N_3968_MONOMER or MetaCyc_GI1N_4260_MONOMER

488. MNXR24313_i, EC 3.1.26.12
   a polycistronic tRNA precursor ⇌ a tRNA precursor with a 5' extension and a short 3' extension + a polycistronic tRNA precursor  (intracellular)
   Genes: MetaCyc_GI1N_2046_MONOMER or MetaCyc_GI1N_2810_MONOMER or MetaCyc_GI1N_3968_MONOMER or MetaCyc_GI1N_4260_MONOMER

489. MNXR38001_i, EC 3.1.13.5
   a tRNA precursor with a 5' extension and a short 3' extension ⇌ a tRNA precursor with a 5' extension + a nucleoside monophosphate  (intracellular)
   Genes: MetaCyc_GI1N_2250_MONOMER

490. MNXR36946_i, EC 3.6.1.19
   H2O + ribonucleoside triphosphate ⇌ H(+) + diphosphate(3-) + a nucleoside monophosphate  (intracellular)
   Genes: MetaCyc_GI1N_3436_MONOMER

491. MNXR61670_i, EC 3.1.4.1
   H2O + oligonucleotide ⇌ a nucleoside monophosphate + oligonucleotide  (intracellular)
   Genes: MetaCyc_GI1N_2532_MONOMER

492. MNXR61634_i, EC 3.1.11.1
   H2O + DNA ⇌ DNA + a nucleoside monophosphate  (intracellular)
   Genes: MetaCyc_GI1N_2532_MONOMER

493. 5'-ribonucleotide phosphohydrolase, EC 3.1.3.31, 3.1.3.5
   H2O + a nucleoside monophosphate ⇌ ribonucleoside + phosphate  (intracellular)
   Genes: MetaCyc_GI1N_592_MONOMER or MetaCyc_GI1N_833_MONOMER or MetaCyc_GI1N_2829_MONOMER or MetaCyc_GI1N_5176_MONOMER

494. MNXR61640_i, EC 3.1.13.5
   a nucleoside monophosphate + polynucleotide ⇌ a tRNA precursor  (intracellular)
   Genes: MetaCyc_GI1N_2250_MONOMER

495. MNXR61639_i, EC 3.1.13.3
   H2O + oligonucleotide ⇌ a nucleoside monophosphate  (intracellular)
   Genes: MetaCyc_GI1N_4990_MONOMER

496. MNXR36846_i, EC 3.1.11.2
   DNA ⇌ DNA + a nucleoside monophosphate  (intracellular)
   Genes: MetaCyc_GI1N_2194_MONOMER

497. MNXR61738_i, EC 3.2.2.21
   DNA + an alkylated nucleobase ⇌ an alkylated DNA + H2O  (intracellular)
   Genes: MetaCyc_GI1N_2594_MONOMER

498. MNXR63860_i, EC 2.7.7.77
   H(+) + MoO2-molybdopterin cofactor + GTP ⇌ diphosphate(3-) + Mo(VI)-molybdopterin guanine dinucleotide  (intracellular)
   Genes: MetaCyc_GI1N_4655_MONOMER or MetaCyc_GI1N_4656_MONOMER

499. MNXR14612_i, EC 2.7.7.48, 2.7.7.6
   diphosphate(3-) + RNA ⇌ RNA + ribonucleoside triphosphate  (intracellular)
   Genes: MetaCyc_GI1N_4486_MONOMER or MetaCyc_GI1N_4015_MONOMER or MetaCyc_GI1N_4804_MONOMER or MetaCyc_GI1N_4805_MONOMER

500. MNXR17217_i, EC 2.7.7.56, 2.7.7.8
   RNA + ribonucleoside diphosphate ⇌ RNA + phosphate  (intracellular)
   Genes: MetaCyc_GI1N_3782_MONOMER or MetaCyc_GI1N_4381_MONOMER or MetaCyc_GI1N_3890_MONOMER

501. MNXR61660_i, EC 3.1.27.1, 3.1.27.5
   RNA + H2O ⇌ a 3' phosphooligonucleotide + nucleoside 3'-phosphate  (intracellular)
   Genes: MetaCyc_GI1N_774_MONOMER or MetaCyc_GI1N_2046_MONOMER or MetaCyc_GI1N_2810_MONOMER or MetaCyc_GI1N_3968_MONOMER or MetaCyc_GI1N_4260_MONOMER

502. Nucleoside-2',3'-cyclic-phosphate 3'-nucleotidohydrolase, EC 3.1.4.16
   H2O + a nucleoside 2',3'-cyclic phosphate ⇌ H(+) + nucleoside 3'-phosphate  (intracellular)
   Genes: MetaCyc_GI1N_5043_MONOMER

503. NTP phosphohydrolase, EC 3.6.1.15, 3.6.4.13
   H2O + ribonucleoside triphosphate ⇌ 2 H(+) + ribonucleoside diphosphate + phosphate  (intracellular)
   Genes: MetaCyc_GI1N_2792_MONOMER or MetaCyc_GI1N_3616_MONOMER

504. ATP:nucleoside-diphosphate phosphotransferase, EC 2.7.4.6
   H(+) + ATP + ribonucleoside diphosphate ⇌ ribonucleoside triphosphate + ADP  (intracellular)
   Genes: MetaCyc_GI1N_3044_MONOMER

505. MNXR20824_i, EC 3.5.4.n2
   H2O + GTP ⇌ H(+) + diphosphate(3-) + 7,8-dihydro-D-neopterin 2',3'-cyclic phosphate(1-) + formate  (intracellular)
   Genes: MetaCyc_GI1N_2697_MONOMER

506. MNXR63855_i, EC 2.8.3.16
   formate + oxalyl-CoA(5-) ⇌ oxalate(2-) + formyl-CoA  (intracellular)
   Genes: MetaCyc_GI1N_2908_MONOMER

507. MNXR62057_i, EC 4.1.1.8
   H(+) + oxalyl-CoA(5-) ⇌ CO(2) + formyl-CoA  (intracellular)
   Genes: MetaCyc_GI1N_2907_MONOMER

508. MNXR62231_i
   2-Hydroxymuconate semialdehyde + CO(2) ⇌ H(+) + H(+) + 2-hydroxy-5-carboxymuconate-6-semialdehyde  (intracellular)

509. MNXR21085_i
   H(+) + 2-hydroxy-5-carboxymuconate-6-semialdehyde ⇌ 3,4-dihydroxybenzoate + dioxygen  (intracellular)

510. RXN-13991
   a 7,8-dihydroxy-long-chain acyl-[acp]: + dioxygen + a reduced flavodoxin ⇌ 7-oxoheptanoyl-[acyl-carrier-protein]: + an n-alkanal + 2 H2O + an oxidized flavodoxin  (intracellular)

511. RXN-13834
   acyl-[acyl-carrier protein] + 2 a reduced flavodoxin + 3 dioxygen ⇌ a pimelyl-[acp] + an n-alkanal + 2 an oxidized flavodoxin + 3 H2O + H(+)  (intracellular)

512. MNXR37414_i, EC 2.3.1.47
   H(+) + a pimelyl-[acp] + L-alanine zwitterion ⇌ 8-amino-7-oxononanoic acid zwitterion + CO(2) + holo-[acyl-carrier protein]  (intracellular)
   Genes: MetaCyc_GI1N_1002_MONOMER

513. MNXR64047_i, EC 2.3.1.41
   a cis-delta13-C32:1-[acp] + a malonyl-[acp] ⇌ a cis-delta15-3-oxo-C34:1-[acp] + CO(2) + holo-[acyl-carrier protein]  (intracellular)

514. MNXR64034_i, EC 2.3.1.41
   a cis-delta11-C30:1-[acp] + a malonyl-[acp] ⇌ a cis-delta13-3-oxo-C32:1-[acp] + CO(2) + holo-[acyl-carrier protein]  (intracellular)

515. MNXR64045_i, EC 2.3.1.41
   a cis-delta5-C24:1-[acp] + a malonyl-[acp] ⇌ a cis-delta7-3-oxo-C26:1-[acp] + CO(2) + holo-[acyl-carrier protein]  (intracellular)

516. MNXR64020_i, EC 2.3.1.41
   a cis-delta11-3-oxo-C30:1-[acp] + CO(2) + holo-[acyl-carrier protein] ⇌ a cis-delta9-C28:1-[acp] + a malonyl-[acp]  (intracellular)

517. MNXR64009_i, EC 2.3.1.41
   a cis-delta17-C36:1-[acp] + a malonyl-[acp] ⇌ a cis-delta19-3-oxo-C38:1-[acp] + CO(2) + holo-[acyl-carrier protein]  (intracellular)

518. MNXR37315_i, EC 2.3.1.41
   a 3-oxo-cis-Δ7-tetradecenoyl-[acp] + CO(2) + holo-[acyl-carrier protein] ⇌ a cis-Δ5-dodecenoyl-[acp] + a malonyl-[acp]  (intracellular)
   Genes: MetaCyc_GI1N_1278_MONOMER or MetaCyc_GI1N_1279_MONOMER or MetaCyc_GI1N_4182_MONOMER or MetaCyc_GI1N_4194_MONOMER or MetaCyc_GI1N_4197_MONOMER

519. MNXR24132_i, EC 1.3.1.10
   H(+) + a trans-Δ3-cis-Δ5-dodecenoyl-[acp] + NADPH ⇌ a cis-Δ5-dodecenoyl-[acp] + NADP(+)  (intracellular)

520. MNXR24381_i, EC 1.3.1.-
   a (1'-hydroxy-3',5'-dioxo-2'-(3''-oxobutanoyl)cyclohexyl)-3,5-dioxohexanethioate-[PKS-acp] + NADPH ⇌ a (1',5'-dihydroxy-3'-oxo-2'-(3''-oxobutanoyl)cyclohexyl)-3,5-dioxohexanethioate-[PKS-acp] + NADP(+)  (intracellular)
   Genes: MetaCyc_GI1N_531_MONOMER or MetaCyc_GI1N_1763_MONOMER or MetaCyc_GI1N_2217_MONOMER or MetaCyc_GI1N_2227_MONOMER

521. 3-succinoylsemialdehyde-pyridine dehydrogenase, EC 1.2.1.83
   2 H(+) + NADPH + 4-oxo-4-(pyridin-3-yl)butanoate ⇌ 4-oxo-4-(pyridin-3-yl)butanal + H2O + NADP(+)  (intracellular)

522. pesudooxynicotine oxidase, EC 1.4.3.24
   H2O + dioxygen + pseudooxynicotine ⇌ 4-oxo-4-(pyridin-3-yl)butanal + hydrogen peroxide + methylammonium  (intracellular)

523. MNXR20331_i, EC 1.3.1.10
   H(+) + a trans-2-enoyl-[acyl-carrier protein] + NADPH ⇌ NADP(+) + a 2,3,4-saturated fatty acyl-[acp]  (intracellular)

524. MNXR36837_i, EC 2.3.1.41
   CO(2) + a 3-oxoacyl-[acp] + holo-[acyl-carrier protein] ⇌ a 2,3,4-saturated fatty acyl-[acp] + a malonyl-[acp]  (intracellular)
   Genes: MetaCyc_GI1N_1349_MONOMER or MetaCyc_GI1N_1353_MONOMER or MetaCyc_GI1N_2861_MONOMER

525. MNXR64084_i, EC 2.3.1.41
   a cis-delta15-C34:1-[acp] + a malonyl-[acp] ⇌ a cis-delta17-3-oxo-C36:1-[acp] + CO(2) + holo-[acyl-carrier protein]  (intracellular)

526. MNXR64033_i, EC 2.3.1.41
   a cis-delta7-C26:1-[acp] + a malonyl-[acp] ⇌ a cis-delta9-3-oxo-C28:1-[acp] + CO(2) + holo-[acyl-carrier protein]  (intracellular)

527. MNXR37880_i, EC 2.3.1.41
   CO(2) + a 3-oxo-hexanoyl-[acp] + holo-[acyl-carrier protein] ⇌ a butyryl-[acp] + a malonyl-[acp]  (intracellular)

528. MNXR63792_i, EC 2.3.1.41
   H(+) + a butyryl-[acp] + malonyl-CoA ⇌ CoA + CO(2) + a 3-oxo-hexanoyl-[acp]  (intracellular)
   Genes: MetaCyc_GI1N_1278_MONOMER or MetaCyc_GI1N_1279_MONOMER or MetaCyc_GI1N_4182_MONOMER or MetaCyc_GI1N_4194_MONOMER or MetaCyc_GI1N_4197_MONOMER

529. MNXR63793_i, EC 2.3.1.41
   H(+) + a hexanoyl-[acp] + malonyl-CoA ⇌ CoA + CO(2) + a 3-oxo-octanoyl-[acp]  (intracellular)
   Genes: MetaCyc_GI1N_1278_MONOMER or MetaCyc_GI1N_1279_MONOMER or MetaCyc_GI1N_4182_MONOMER or MetaCyc_GI1N_4194_MONOMER or MetaCyc_GI1N_4197_MONOMER

530. MNXR37881_i, EC 2.3.1.41
   CO(2) + a 3-oxo-octanoyl-[acp] + holo-[acyl-carrier protein] ⇌ a malonyl-[acp] + a hexanoyl-[acp]  (intracellular)

531. MNXR64018_i, EC 2.3.1.41
   a cis-delta19-C38:1-[acp] + a malonyl-[acp] ⇌ a cis-delta21-3-oxo-C40:1-[acp] + CO(2) + holo-[acyl-carrier protein]  (intracellular)

532. MNXR37883_i, EC 2.3.1.41
   CO(2) + a 3-oxo-dodecanoyl-[acp] + holo-[acyl-carrier protein] ⇌ a decanoyl-[acp] + a malonyl-[acp]  (intracellular)

533. MNXR63795_i, EC 2.3.1.41
   H(+) + a decanoyl-[acp] + malonyl-CoA ⇌ CoA + CO(2) + a 3-oxo-dodecanoyl-[acp]  (intracellular)
   Genes: MetaCyc_GI1N_1278_MONOMER or MetaCyc_GI1N_1279_MONOMER or MetaCyc_GI1N_4182_MONOMER or MetaCyc_GI1N_4194_MONOMER or MetaCyc_GI1N_4197_MONOMER

534. MNXR63794_i, EC 2.3.1.41
   H(+) + an octanoyl-[acp] + malonyl-CoA ⇌ CoA + CO(2) + a 3-oxo-decanoyl-[acp]  (intracellular)
   Genes: MetaCyc_GI1N_1278_MONOMER or MetaCyc_GI1N_1279_MONOMER or MetaCyc_GI1N_4182_MONOMER or MetaCyc_GI1N_4194_MONOMER or MetaCyc_GI1N_4197_MONOMER

535. MNXR37882_i, EC 2.3.1.41
   CO(2) + a 3-oxo-decanoyl-[acp] + holo-[acyl-carrier protein] ⇌ an octanoyl-[acp] + a malonyl-[acp]  (intracellular)

536. MNXR23950_i, EC 1.3.1.9
   H(+) + NADH(2-) + a trans oct-2-enoyl-[acp] ⇌ an octanoyl-[acp] + NAD(+)  (intracellular)

537. MNXR62757_i, EC 2.3.1.181
   holo-[acyl-carrier protein] + a [glycine-cleavage complex H protein] N6-octanoyl-L-lysine ⇌ an octanoyl-[acp] + glycine cleavage system lipoyl carrier  (intracellular)
   Genes: MetaCyc_GI1N_792_MONOMER

538. MNXR23952_i, EC 1.3.1.9
   H(+) + NADH(2-) + a trans dodec-2-enoyl-[acp] ⇌ a dodecanoyl-[acp] + NAD(+)  (intracellular)

539. MNXR63796_i, EC 2.3.1.41
   H(+) + a dodecanoyl-[acp] + malonyl-CoA ⇌ CoA + CO(2) + a 3-oxo-myristoyl-[acp]  (intracellular)
   Genes: MetaCyc_GI1N_1278_MONOMER or MetaCyc_GI1N_1279_MONOMER or MetaCyc_GI1N_4182_MONOMER or MetaCyc_GI1N_4194_MONOMER or MetaCyc_GI1N_4197_MONOMER

540. MNXR37884_i, EC 2.3.1.41
   CO(2) + a 3-oxo-myristoyl-[acp] + holo-[acyl-carrier protein] ⇌ a dodecanoyl-[acp] + a malonyl-[acp]  (intracellular)

541. MNXR24531_i, EC 2.3.1.41
   CoA + CO(2) + a 3-oxo-behenoyl-[acp] ⇌ icosanoyl-CoA(4-) + a malonyl-[acp]  (intracellular)
   Genes: MetaCyc_GI1N_1278_MONOMER or MetaCyc_GI1N_1279_MONOMER or MetaCyc_GI1N_1349_MONOMER or MetaCyc_GI1N_1353_MONOMER or MetaCyc_GI1N_2861_MONOMER or MetaCyc_GI1N_4182_MONOMER or MetaCyc_GI1N_4194_MONOMER or MetaCyc_GI1N_4197_MONOMER

542. MNXR63219_i
   H(+) + a 2(R)-hydroperoxy fatty acid ⇌ CO(2) + H2O + fatty aldehyde  (intracellular)

543. MNXR64148_i, EC 1.2.1.-
   H2O + fatty aldehyde + NAD(+) ⇌ 2 H(+) + NADH(2-) + a straight chain 2,3,4-saturated fatty acid  (intracellular)

544. MNXR64149_i, EC 6.2.1.-
   diphosphate(3-) + AMP + a straight chain 2,3,4-saturated fatty acyl CoA ⇌ CoA + ATP + a straight chain 2,3,4-saturated fatty acid  (intracellular)
   Genes: MetaCyc_GI1N_2252_MONOMER

545. MNXR23951_i, EC 1.3.1.9
   H(+) + NADH(2-) + a trans-Δ2-decenoyl-[acp] ⇌ a decanoyl-[acp] + NAD(+)  (intracellular)

546. MNXR23949_i, EC 1.3.1.9
   H(+) + NADH(2-) + a trans hex-2-enoyl-[acp] ⇌ a hexanoyl-[acp] + NAD(+)  (intracellular)

547. MNXR61936_i, EC 1.3.1.76
   2 H(+) + NADH(2-) + sirohydrochlorin ⇌ H(+) + precorrin-2(7-) + NAD(+)  (intracellular)
   Genes: MetaCyc_GI1N_4076_MONOMER

548. MNXR22918_i, EC 1.8.1.4
   H(+) + NADH(2-) + an [apo BCAA dehydrogenase E2 protein] N6-lipoyl-L-lysine ⇌ an [apo BCAA dehydrogenase E2 protein] N6-dihydrolipoyl-L-lysine + NAD(+)  (intracellular)

549. MNXR37192_i, EC 2.3.1.168
   2-methylbutanoyl-CoA + an [apo BCAA dehydrogenase E2 protein] N6-dihydrolipoyl-L-lysine ⇌ [lipoamide acyltransferase] N6-S-[2-methylbutanoyl]dihydrolipoyl-L-lysine + CoA  (intracellular)

550. MNXR20554_i, EC 1.2.4.4
   (S)-3-methyl-2-oxovalerate + an [apo BCAA dehydrogenase E2 protein] N6-lipoyl-L-lysine ⇌ [lipoamide acyltransferase] N6-S-[2-methylbutanoyl]dihydrolipoyl-L-lysine + CO(2)  (intracellular)

551. MNXR24112_i, EC 1.2.4.1
   H(+) + pyruvate + a [pyruvate dehydrogenase E2 protein] N6-lipoyl-L-lysine ⇌ CO(2) + a [pyruvate dehydrogenase E2 protein] N6-S-acetyldihydrolipoyl-L-lysine  (intracellular)
   Genes: MetaCyc_GI1N_117_MONOMER or MetaCyc_GI1N_1106_MONOMER

552. MNXR62612_i
   Thiamine diphosphate + a [pyruvate dehydrogenase E2 protein] N6-S-acetyldihydrolipoyl-L-lysine ⇌ a [pyruvate dehydrogenase E2 protein] N6-lipoyl-L-lysine + 2-Hydroxyethyl-ThPP  (intracellular)
   Genes: MetaCyc_GI1N_117_MONOMER or MetaCyc_GI1N_1106_MONOMER

553. 2-Acetolactate pyruvate-lyase (carboxylating), EC 2.2.1.6
   pyruvate + 2-Hydroxyethyl-ThPP ⇌ H(+) + 2-acetyllactate + Thiamine diphosphate  (intracellular)
   Genes: G2583_0081 or G2583_0082 or G2583_4464 or G2583_4465 or G2583_4562 or G2583_4563

554. MNXR22038_i
   H(+) + a reduced hydrogenase 3 + CO(2) ⇌ an oxidized hydrogenase 3 + formate  (intracellular)

555. MNXR62576_i
   2 H(+) + a reduced hydrogenase 3 ⇌ an oxidized hydrogenase 3 + H2  (intracellular)
   Genes: MetaCyc_GI1N_3006_MONOMER or MetaCyc_GI1N_3007_MONOMER or MetaCyc_GI1N_3010_MONOMER

556. hydrogen:NAD+, ferredoxin oxidoreductase, EC 1.12.1.4
   5 H(+) + NADH(2-) + 2 reduced ferredoxin ⇌ 2 oxidized ferredoxin + NAD(+) + 2 H2  (intracellular)
   Genes: MetaCyc_GI1N_3006_MONOMER or MetaCyc_GI1N_3007_MONOMER or MetaCyc_GI1N_3010_MONOMER

557. hydrogen:ferredoxin oxidoreductase, EC 1.12.7.2, 1.12.99.-
   2 H(+) + reduced ferredoxin ⇌ oxidized ferredoxin + H2  (intracellular)
   Genes: MetaCyc_GI1N_3006_MONOMER or MetaCyc_GI1N_3007_MONOMER or MetaCyc_GI1N_3010_MONOMER

558. MNXR61480_i, EC 1.2.7.3
   CO(2) + 2 reduced ferredoxin + succinyl-CoA ⇌ CoA + 2 oxidized ferredoxin + 2-oxoglutarate  (intracellular)

559. Hydrogen:NAD+ oxidoreductase, EC 1.12.1.2, 1.8.1.15
   H(+) + NADH(2-) ⇌ NAD(+) + H2  (intracellular)
   Genes: MetaCyc_GI1N_3006_MONOMER or MetaCyc_GI1N_3007_MONOMER or MetaCyc_GI1N_3010_MONOMER

560. hydrogen:NADP+ oxidoreductase, EC 1.12.1.2, 1.12.1.3
   H(+) + NADPH ⇌ NADP(+) + H2  (intracellular)
   Genes: MetaCyc_GI1N_3006_MONOMER or MetaCyc_GI1N_3007_MONOMER or MetaCyc_GI1N_3010_MONOMER

561. MNXR62701_i
   H(+) + NADPH + selenodiglutathione(2-) ⇌ H(+) + NADP(+) + glutathione + glutathioselenol(1-)  (intracellular)

562. S-(2-Hydroxyacyl)glutathione hydrolase, EC 3.1.2.6
   H2O + S-(2-hydroxyacyl)glutathione ⇌ glutathione + 2-hydroxy carboxylate  (intracellular)
   Genes: MetaCyc_GI1N_215_MONOMER

563. MNXR63158_i, EC 2.5.1.18
   glutathione + 4-hydroxynon-2-enal ⇌ 4-hydroxy-2-nonenal-glutathione conjugate  (intracellular)
   Genes: MetaCyc_GI1N_2029_MONOMER or MetaCyc_GI1N_2680_MONOMER or MetaCyc_GI1N_2840_MONOMER or MetaCyc_GI1N_3717_MONOMER or MetaCyc_GI1N_4330_MONOMER

564. MNXR61974_i, EC 2.5.1.18
   H(+) + 2,4-dinitrophenyl-S-glutathione + Cl(-) ⇌ 1-chloro-2,4-dinitrobenzene + glutathione  (intracellular)
   Genes: MetaCyc_GI1N_2029_MONOMER or MetaCyc_GI1N_2680_MONOMER or MetaCyc_GI1N_2840_MONOMER or MetaCyc_GI1N_3717_MONOMER or MetaCyc_GI1N_4330_MONOMER

565. MNXR20437_i, EC 2.5.1.18
   glutathione + RX ⇌ HX + a glutathione-toxin conjugate  (intracellular)
   Genes: MetaCyc_GI1N_2029_MONOMER or MetaCyc_GI1N_2680_MONOMER or MetaCyc_GI1N_2840_MONOMER or MetaCyc_GI1N_3717_MONOMER or MetaCyc_GI1N_4330_MONOMER

566. MNXR62674_i, EC 1.8.4.9
   3 H(+) + selenous acid + AMP + glutathione disulfide(2-) ⇌ 2 H(+) + adenosine 5'-phosphoselenate + 2 glutathione  (intracellular)

567. MNXR63284_i, EC 1.1.1.36
   H(+) + NADPH + acetoacetyl-CoA ⇌ (R)-3-hydroxybutanoyl-CoA(4-) + NADP(+)  (intracellular)

568. NADPH2:quinone oxidoreductase, EC 1.6.5.5
   a quinone + NADPH ⇌ NADP(+) + semiquinone  (intracellular)
   Genes: MetaCyc_GI1N_3974_MONOMER or MetaCyc_GI1N_4876_MONOMER

569. NADPH:quinone oxidoreductase, EC 1.6.5.10, 1.6.5.2
   H(+) + a quinone + NADPH ⇌ a quinol + NADP(+)  (intracellular)
   Genes: MetaCyc_GI1N_3974_MONOMER or MetaCyc_GI1N_4876_MONOMER

570. quinate:quinone 3-oxidoreductase, EC 1.1.5.8
   a quinone + (-)-quinate ⇌ a quinol + (-)-3-dehydroquinate  (intracellular)
   Genes: MetaCyc_GI1N_2088_MONOMER

571. MNXR64180_i, EC 1.1.5.8
   a quinone + shikimate ⇌ a quinol + 3-Dehydroshikimate  (intracellular)
   Genes: MetaCyc_GI1N_2088_MONOMER or MetaCyc_GI1N_4002_MONOMER

572. MNXR37177_i, EC 1.1.5.4
   a quinone + (S)-malate ⇌ a quinol + oxaloacetate  (intracellular)
   Genes: MetaCyc_GI1N_2752_MONOMER or MetaCyc_GI1N_3958_MONOMER

573. MNXR20228_i, EC 4.1.3.34
   oxaloacetate + a [citrate-lyase] (acetyl form) ⇌ a [citrate-lyase] (citryl form)  (intracellular)
   Genes: MetaCyc_GI1N_778_MONOMER or MetaCyc_GI1N_779_MONOMER

574. MNXR20229_i, EC 2.8.3.10
   citrate + a [citrate-lyase] (acetyl form) ⇌ a [citrate-lyase] (citryl form) + acetate  (intracellular)
   Genes: MetaCyc_GI1N_778_MONOMER or MetaCyc_GI1N_779_MONOMER

575. MNXR20227_i, EC 3.1.2.16
   6 H2O + a [citrate-lyase] (acetyl form) ⇌ 6 acetate + a [citrate-lyase] (thiol form)  (intracellular)

576. MNXR19391_i, EC 2.3.1.49
   S-acetylphosphopantotheine(2-) + a [citrate-lyase] (thiol form) ⇌ D-pantetheine 4'-phosphate + a [citrate-lyase] (acetyl form)  (intracellular)

577. MNXR20224_i, EC 6.2.1.22
   acetate + ATP + a [citrate-lyase] (thiol form) ⇌ diphosphate(3-) + AMP + a [citrate-lyase] (acetyl form)  (intracellular)
   Genes: MetaCyc_GI1N_781_MONOMER

578. MNXR63196_i, EC 6.3.4.19
   2 H(+) + diphosphate(3-) + AMP + a [tRNAIle2]-2-lysidine34 ⇌ a [tRNAIle2]-cytidine34 + ATP + L-lysinium(1+)  (intracellular)
   Genes: MetaCyc_GI1N_190_MONOMER

579. MNXR24870_i, EC 2.7.7.59
   diphosphate(3-) + a uridylylated PII protein ⇌ a PII protein + UTP (3-)  (intracellular)
   Genes: MetaCyc_GI1N_168_MONOMER

580. MNXR24364_i
   H2O + an oxidized flavodoxin + dUTP(3-) ⇌ UTP (3-) + a reduced flavodoxin  (intracellular)

581. RXN-13836
   a 7-hydroxy-long-chain acyl-[acp]: + a reduced flavodoxin + dioxygen ⇌ a 7,8-dihydroxy-long-chain acyl-[acp]: + an oxidized flavodoxin + H2O  (intracellular)

582. RXN-13835
   acyl-[acyl-carrier protein] + a reduced flavodoxin + dioxygen ⇌ a 7-hydroxy-long-chain acyl-[acp]: + an oxidized flavodoxin + H2O  (intracellular)

583. MNXR24363_i
   H2O + dCTP(3-) + an oxidized flavodoxin ⇌ a reduced flavodoxin + CTP(3-)  (intracellular)

584. MNXR24365_i
   H2O + dATP + an oxidized flavodoxin ⇌ ATP + a reduced flavodoxin  (intracellular)

585. MNXR24366_i
   H2O + dGTP(3-) + an oxidized flavodoxin ⇌ a reduced flavodoxin + GTP  (intracellular)

586. MNXR9881_i, EC 3.6.1.5
   2 H2O + CTP(3-) ⇌ H(+) + 2 H(+) + CMP + 2 phosphate  (intracellular)

587. MNXR14429_i, EC 3.1.3.2, 3.6.1.29, 3.6.1.5
   H(+) + 2 H(+) + UMP(2-) + 2 phosphate ⇌ UTP (3-) + 2 H2O  (intracellular)

588. MNXR62071_i, EC 2.7.7.19
   ATP + messenger RNA ⇌ diphosphate(3-) + messenger RNA  (intracellular)
   Genes: MetaCyc_GI1N_146_MONOMER

589. MNXR63929_i, EC 3.6.1.-
   H2O + messenger RNA ⇌ diphosphate(3-) + an mRNA with a 5'-monophosphate  (intracellular)
   Genes: MetaCyc_GI1N_3487_MONOMER

590. MNXR64146_i, EC 6.2.1.-
   diphosphate(3-) + AMP + a (R)-2-hydroxy straight chain 2,3,4-saturated fatty acyl CoA ⇌ CoA + ATP + a (R)-2-hydroxy straight chain 2,3,4-saturated fatty acid  (intracellular)

591. MNXR9934_i, EC 3.5.4.25, 3.6.1.-, 3.6.1.19, 3.6.1.55, 3.6.1.56
   H2O + 8-oxo-GTP ⇌ H(+) + diphosphate(3-) + 8-oxo-GMP  (intracellular)

592. GTP:GTP guanylyltransferase, EC 2.7.7.65
   2 diphosphate(3-) + c-di-GMP(2-) ⇌ 2 GTP  (intracellular)
   Genes: MetaCyc_GI1N_493_MONOMER or MetaCyc_GI1N_1852_MONOMER or MetaCyc_GI1N_1901_MONOMER or MetaCyc_GI1N_2593_MONOMER or MetaCyc_GI1N_4267_MONOMER

593. MNXR3900_i, EC 3.6.1.-
   H2O + dATP ⇌ H(+) + diphosphate(3-) + dAMP  (intracellular)
   Genes: MetaCyc_GI1N_2316_MONOMER

594. MNXR55353_i, EC 6.2.1.3
   diphosphate(3-) + (Z)-15-tetracosenoyl-CoA + AMP ⇌ CoA + ATP + nervonate  (intracellular)
   Genes: MetaCyc_GI1N_2252_MONOMER

595. RXN66-484
   pristanate + CoA + ATP ⇌ pristanoyl-CoA + diphosphate(3-) + AMP  (intracellular)
   Genes: MetaCyc_GI1N_2252_MONOMER

596. MNXR63945_i, EC 3.1.7.2
   H(+) + diphosphate(3-) + GTP ⇌ H(+) + guanosine 3'-diphosphate 5'-triphosphate + H2O  (intracellular)
   Genes: MetaCyc_GI1N_4388_MONOMER

597. RXN66-480
   phytenate: C20H37O2 + ATP + CoA ⇌ phytenoyl-CoA: C41H68N7O17P3S + AMP + diphosphate(3-)  (intracellular)
   Genes: MetaCyc_GI1N_2252_MONOMER

598. MNXR2041_i, EC 6.2.1.2, 6.2.1.3
   diphosphate(3-) + AMP + octanoyl-CoA(4-) ⇌ CoA + ATP + octanoate  (intracellular)
   Genes: MetaCyc_GI1N_2252_MONOMER

599. MNXR2010_i, EC 6.2.1.3
   diphosphate(3-) + AMP + oleoyl-CoA(4-) ⇌ CoA + ATP + oleate  (intracellular)
   Genes: MetaCyc_GI1N_2252_MONOMER

600. MNXR22988_i, EC 6.2.1.3
   diphosphate(3-) + AMP + acyl-CoA ⇌ CoA + ATP + oleate  (intracellular)
   Genes: MetaCyc_GI1N_2252_MONOMER

601. MNXR22237_i, EC 3.1.1.1
   H2O + an all-trans-retinyl ester ⇌ oleate + all-trans-retinol  (intracellular)
   Genes: MetaCyc_GI1N_4111_MONOMER

602. MNXR62726_i, EC 6.2.1.3
   diphosphate(3-) + AMP + eicosapentaenoyl-CoA ⇌ CoA + all-cis-5,8,11,14,17-icosapentaenoate + ATP  (intracellular)
   Genes: MetaCyc_GI1N_2252_MONOMER

603. diphosphate phosphohydrolase, EC 3.6.1.1
   H(+) + 2 phosphate ⇌ diphosphate(3-) + H2O  (intracellular)
   Genes: MetaCyc_GI1N_5056_MONOMER

604. MNXR62670_i, EC 6.2.1.3
   2 H(+) + 3-oxocholest-4-en-26-oate + CoA + ATP ⇌ diphosphate(3-) + AMP + 3-oxocholest-4-en-26-oyl-CoA  (intracellular)
   Genes: MetaCyc_GI1N_2252_MONOMER

605. MNXR55347_i, EC 6.2.1.3
   diphosphate(3-) + AMP + α-linolenoyl-CoA ⇌ CoA + ATP + alpha-linolenate  (intracellular)
   Genes: MetaCyc_GI1N_2252_MONOMER

606. MNXR22341_i, EC 6.2.1.3
   diphosphate(3-) + AMP + 3-[(3aS,4S,7aS)-7a-methyl-1,5-dioxo-octahydro-1H-inden-4-yl]propanoyl-CoA ⇌ CoA + ATP + 9,17-dioxo-1,2,3,4,10,19-hexanorandrostan-5-oate  (intracellular)
   Genes: MetaCyc_GI1N_2252_MONOMER

607. MNXR64141_i, EC 6.2.1.-
   diphosphate(3-) + AMP + a 3-methyl-branched 2,3,4-saturated fatty acyl-CoA ⇌ CoA + ATP + a 3-methyl-branched 2,3,4-saturated fatty acid  (intracellular)
   Genes: MetaCyc_GI1N_2252_MONOMER

608. MNXR2015_i, EC 6.2.1.3
   diphosphate(3-) + AMP + linoleoyl-CoA(4-) ⇌ CoA + linoleate + ATP  (intracellular)
   Genes: MetaCyc_GI1N_2252_MONOMER

609. RXN66-483
   a 2-methyl branched 2,3,4-saturated fatty acid: + CoA + ATP ⇌ a 2-methyl branched 2,3,4-saturated fatty acyl-CoA: + diphosphate(3-) + AMP  (intracellular)
   Genes: MetaCyc_GI1N_2252_MONOMER

610. MNXR1994_i, EC 6.2.1.3
   caprate + CoA + ATP ⇌ diphosphate(3-) + AMP + decanoyl-CoA  (intracellular)
   Genes: MetaCyc_GI1N_2252_MONOMER

611. MNXR63112_i, EC 1.3.8.7
   an oxidized electron-transfer flavoprotein + decanoyl-CoA ⇌ a reduced electron-transfer flavoprotein + trans-dec-2-enoyl-CoA  (intracellular)
   Genes: MetaCyc_GI1N_256_MONOMER or MetaCyc_GI1N_2091_MONOMER or MetaCyc_GI1N_5015_MONOMER

612. MNXR36760_i, EC 1.3.8.5
   an oxidized electron-transfer flavoprotein + 2-methylbutanoyl-CoA ⇌ a reduced electron-transfer flavoprotein + 2-methylbut-2-enoyl-CoA  (intracellular)

613. MNXR20180_i, EC 1.3.8.1
   crotonoyl-CoA(4-) + a reduced electron-transfer flavoprotein ⇌ an oxidized electron-transfer flavoprotein + butanoyl-CoA  (intracellular)

614. MNXR61857_i, EC 1.3.8.-
   an oxidized electron-transfer flavoprotein + a 2,3,4-saturated fatty acyl CoA ⇌ a reduced electron-transfer flavoprotein + a trans-2-enoyl-CoA  (intracellular)
   Genes: MetaCyc_GI1N_256_MONOMER or MetaCyc_GI1N_2091_MONOMER or MetaCyc_GI1N_5015_MONOMER

615. MNXR62459_i, EC 1.3.8.7
   an oxidized electron-transfer flavoprotein + a medium-chain 2,3,4-saturated fatty acyl CoA ⇌ a reduced electron-transfer flavoprotein + a medium-chain trans-2,3-dehydroacyl-CoA  (intracellular)
   Genes: MetaCyc_GI1N_256_MONOMER or MetaCyc_GI1N_2091_MONOMER or MetaCyc_GI1N_5015_MONOMER

616. MNXR22911_i, EC 4.2.1.119
   H2O + a trans-2-enoyl-CoA ⇌ a (3R)-3-hydroxyacyl-CoA  (intracellular)
   Genes: MetaCyc_GI1N_4645_MONOMER

617. MNXR22956_i, EC 4.2.1.17
   a cis-2-enoyl-CoA + H2O ⇌ a (3R)-3-hydroxyacyl-CoA  (intracellular)
   Genes: MetaCyc_GI1N_4645_MONOMER

618. MNXR22955_i, EC 5.3.3.8
   a trans-2-enoyl-CoA ⇌ a trans-3-enoyl-CoA  (intracellular)
   Genes: MetaCyc_GI1N_4645_MONOMER

619. MNXR22954_i, EC 1.3.1.34
   H(+) + NADP(+) + a trans-3-enoyl-CoA ⇌ a 2-trans-4-cis-dienoyl-CoA + NADPH  (intracellular)
   Genes: MetaCyc_GI1N_3807_MONOMER

620. MNXR20332_i, EC 5.3.3.8
   a cis-3-enoyl-CoA ⇌ a trans-2-enoyl-CoA  (intracellular)
   Genes: MetaCyc_GI1N_4645_MONOMER

621. MNXR61623_i, EC 2.8.3.9
   acetoacetate + butanoyl-CoA ⇌ butyrate + acetoacetyl-CoA  (intracellular)

622. MNXR61851_i, EC 2.3.1.9
   CoA + acetoacetyl-CoA ⇌ 2 acetyl-CoA(4-)  (intracellular)
   Genes: MetaCyc_GI1N_3504_MONOMER

623. MNXR63950_i, EC 2.3.1.16, 2.3.1.n11
   CoA + 3-oxo-5,6-dehydrosuberyl-CoA ⇌ acetyl-CoA(4-) + 2,3-dehydroadipyl-CoA  (intracellular)
   Genes: MetaCyc_GI1N_4644_MONOMER

624. MNXR63951_i, EC 4.2.1.17
   H2O + 2,3-dehydroadipyl-CoA ⇌ 3-hydroxyadipyl-CoA  (intracellular)
   Genes: MetaCyc_GI1N_4645_MONOMER

625. MNXR22522_i
   2 H2O + acetyl-CoA(4-) ⇌ 5 H(+) + CoA + glyoxylate  (intracellular)

626. MNXR62931_i, EC 1.4.3.19
   H(+) + 2-iminoacetate + H2O ⇌ NH4(+) + glyoxylate  (intracellular)

627. MNXR3074_i, EC 4.1.3.1
   D-threo-isocitrate(3-) ⇌ succinate(2-) + glyoxylate  (intracellular)
   Genes: MetaCyc_GI1N_4833_MONOMER

628. MNXR62056_i, EC 2.8.3.2
   succinate(2-) + oxalyl-CoA(5-) ⇌ oxalate(2-) + succinyl-CoA  (intracellular)

629. MNXR64187_i, EC 6.2.1.5
   ADP + phosphate + succinyl-CoA ⇌ CoA + succinate(2-) + ATP  (intracellular)
   Genes: MetaCyc_GI1N_880_MONOMER or MetaCyc_GI1N_881_MONOMER

630. MNXR62034_i, EC 3.7.1.14
   H2O + (2Z,4E)-2-hydroxy-6-oxonona-2,4-diene-1,9-dioate ⇌ H(+) + succinate(2-) + 2-Hydroxy-2,4-pentadienoate  (intracellular)
   Genes: MetaCyc_GI1N_462_MONOMER

631. MNXR63002_i
   2-Hydroxy-2,4-pentadienoate ⇌ (3Z)-2-oxopent-3-enoate  (intracellular)

632. MNXR55084_i, EC 1.4.3.-, 1.4.3.16
   H(+) + succinate(2-) + Iminoaspartate ⇌ L-aspartate(1-) + fumarate(2-)  (intracellular)
   Genes: MetaCyc_GI1N_3157_MONOMER

633. MNXR20684_i
   H(+) + 2 H2O + hydrogen peroxide + quinolinate(2-) + phosphate ⇌ dioxygen + L-aspartate(1-) + glycerone phosphate  (intracellular)
   Genes: MetaCyc_GI1N_914_MONOMER

634. MNXR36924_i, EC 3.4.13.21
   an L-amino acid + L-aspartate(1-) ⇌ a dipetide with aspartate at N-terminal + H2O  (intracellular)
   Genes: MetaCyc_GI1N_4839_MONOMER

635. MNXR20784_i, EC 6.3.4.5
   H(+) + canavaninosuccinate + diphosphate(3-) + AMP ⇌ O-ureidohomoserine + ATP + L-aspartate(1-)  (intracellular)
   Genes: MetaCyc_GI1N_3899_MONOMER

636. MNXR23556_i, EC 2.1.3.-
   carbamoyl phosphate(2-) + L-canaline ⇌ O-ureidohomoserine + phosphate  (intracellular)
   Genes: MetaCyc_GI1N_5083_MONOMER

637. Phosphoenolpyruvate:glycerone phosphotransferase, EC 2.7.1.121
   pyruvate + glycerone phosphate ⇌ glycerone + phosphoenolpyruvate  (intracellular)
   Genes: MetaCyc_GI1N_1465_MONOMER

638. MNXR37937_i, EC 4.1.2.-
   glycerone + D-glyceraldehyde 3-phosphate ⇌ beta-D-fructofuranose 6-phosphate(2-)  (intracellular)
   Genes: MetaCyc_GI1N_1051_MONOMER or MetaCyc_GI1N_4759_MONOMER

639. MNXR37417_i, EC 2.7.1.4
   H(+) + ADP + beta-D-fructofuranose 6-phosphate(2-) ⇌ keto-D-fructose + ATP  (intracellular)
   Genes: MetaCyc_GI1N_2896_MONOMER

640. MNXR61962_i, EC 5.3.1.5
   D-glucopyranose ⇌ keto-D-fructose  (intracellular)
   Genes: MetaCyc_GI1N_4309_MONOMER